One subsystem of 2015_07_24_model (marichards/methanococcus), a genome-scale metabolic model of an organism or community that the file does not name: 10 reactions and 1 gene.

- H + CoA + ATP + fa3 → PPi + AMP + Iso C150 CoA C36H60N7O17P3S1 in the cytosol. FACOAL150(ISO) (EC 6.2.1.3), encoded by mmp0566.
- H + CoA + ATP + fa6 → PPi + AMP + Iso C160 CoA C37H62N7O17P3S1 in the cytosol. FACOAL160(ISO) (EC 6.2.1.3), encoded by mmp0566.
- H + CoA + ATP + fa11 → PPi + AMP + Iso C170 CoA C38H64N7O17P3S1 in the cytosol. FACOAL170(ISO) (EC 6.2.1.3), encoded by mmp0566.
- H + CoA + ATP + Octadecanoate (n-C18:0) → PPi + AMP + Stearyl CoA n C180CoA C39H66N7O17P3S in the cytosol. fatty-acid--CoA ligase (octadecanoate) (EC 6.2.1.3), encoded by mmp0566.
- H + CoA + ATP + fa1 → PPi + AMP + Iso C140 CoA C35H58N7O17P3S1 in the cytosol. FACOAL140(ISO) (EC 6.2.1.3), encoded by mmp0566.
- H + CoA + ATP + fa4 → PPi + AMP + Anteiso C150 CoA C36H60N7O17P3S1 in the cytosol. FACOAL150(anteiso) (EC 6.2.1.3), encoded by mmp0566.
- H + CoA + ATP + fa12 → PPi + AMP + Anteiso C170 CoA C38H64N7O17P3S1 in the cytosol. FACOAL170(anteiso) (EC 6.2.1.3), encoded by mmp0566.
- H + CoA + ATP + Myristic_acid → PPi + AMP + Myristoyl-CoA in the cytosol. fatty-acid--CoA ligase (tetradecanoate) (EC 6.2.1.3), encoded by mmp0566.
- H + CoA + ATP + octadecenoate → PPi + AMP + Octadecenoyl-CoA in the cytosol. fatty-acid--CoA ligase (octadecenoate) (EC 6.2.1.3), encoded by mmp0566.
- H + CoA + ATP + hexadecenoate → PPi + AMP + Hexadecenoyl-CoA in the cytosol. fatty-acid--CoA ligase (hexadecenoate), peroxisomal (EC 6.2.1.3), encoded by mmp0566.

Subsystem: Unsaturated Fatty Acid Biosynthesis; Biotin Biosynthesis